The Consensus Genome-Scale Metabolic Model of Yeast (hongzhonglu/digital_cell_course): Alanine, aspartate and glutamate metabolism
Organism: Saccharomyces cerevisiae S288C
13 reactions and 15 genes.

- 2-oxoglutarate + L-aspartate ⇌ L-glutamate + oxaloacetate in the peroxisome. aspartate transaminase (EC 2.6.1.1), encoded by AAT2 [YLR027C]. PMID 9288922.
- Threo-3-hydroxy-L-aspartate ⇌ ammonium + oxaloacetate in the cytoplasm. threo-3-hydroxy-L-aspartate ammonia-lyase (EC 4.3.1.16), encoded by SRY1 [YKL218C]. added after new annotation (PR #142)
- 2-oxoglutarate + L-aspartate ⇌ L-glutamate + oxaloacetate in the cytoplasm. aspartate transaminase (EC 2.6.1.1), encoded by AAT2 [YLR027C]. PMID 1859361.
- ammonium + ATP + L-glutamate → ADP + H+ + L-glutamine + phosphate in the cytoplasm. glutamine synthetase (EC 6.3.1.2), encoded by GLN1 [YPR035W]. PMID 9611819.
- ATP + H2O + L-aspartate + L-glutamine → AMP + diphosphate + H+ + L-asparagine + L-glutamate in the cytoplasm. asparagine synthase (glutamine-hydrolysing) (EC 6.3.5.4), encoded by ASN2 [YGR124W] or ASN1 [YPR145W]. PMID 9881155.
- H2O + L-asparagine → ammonium + L-aspartate in the cytoplasm. L-asparaginase (EC 3.5.1.1), encoded by ASP1 [YDR321W]. PMID 8026756.
- 2-oxoglutarate + L-alanine ⇌ L-glutamate + pyruvate in the cytoplasm. L-Alanine:2-oxoglutarate aminotransferase (EC 2.6.1.2), encoded by ALT2 [YDR111C]. added after new annotation (PR #142)
- 2-oxoglutarate + H+ + L-glutamine + NADH → 2 L-glutamate + NAD in the cytoplasm. glutamate synthase (NADH2) (EC 1.4.1.14), encoded by GLT1 [YDL171C]. PMID 9657994.
- D-fructose 6-phosphate + L-glutamine → alpha-D-glucosamine 6-phosphate + L-glutamate in the cytoplasm. glutamine-fructose-6-phosphate transaminase (EC 2.6.1.16), encoded by YMR084W or GFA1 [YKL104C]. PMID 2656689. alternative MetaNetX ID MNXR124393 (PR #220)
- H2O + 2-Oxoglutaramate ⇌ 2-oxoglutarate + ammonium in the cytoplasm. Monoamide of a dicarboxylic acid amidohydrolase (EC 3.5.1.3), encoded by NIT3 [YLR351C]. added after new annotation (PR #142)
- 2-oxoglutarate + gamma-aminobutyrate → L-glutamate + succinic semialdehyde in the cytoplasm. 4-aminobutyrate transaminase (EC 2.6.1.19), encoded by UGA1 [YGR019W]. PMID 10590462.
- H2O + NADP(+) + succinic semialdehyde → 2 H+ + NADPH + succinate in the cytoplasm. succinate-semialdehyde dehydrogenase (NADP) (EC 1.2.1.16), encoded by UGA2 [YBR006W]. PMID 11031268.
- 2-oxoglutarate + ammonium + H+ + NADPH → H2O + L-glutamate + NADP(+) in the cytoplasm. glutamate dehydrogenase (NADP) (EC 1.4.1.4), encoded by GDH3 [YAL062W] or GDH1 [YOR375C].